tRNA Charging (SMP0390159)

Organism: Grimontia hollisae CIP 101886
Category: Metabolite Pathway / Metabolic
Propagated by homology from SMP0000820

Summary:
This pathway is a compilation of Escherichia coli tRNA charging reactions involving amino acids transported into the cell. The aminoacyl-tRNA synthetase is an enzyme that attaches the appropriate amino acid onto its tRNA by catalyzing the esterification of a specific cognate amino acid or its precursor to one of all its compatible cognate tRNAs to form an aminoacyl-tRNA, which plays an important role in RNA translation. 20 different Aminoacyl-tRNA synthetases can make 20 different types of aa-tRNA for each amino acid according to the genetic code. This process is called "charging" or "loading" the tRNA with amino acid. Ribosome can transfer the amino acid from tRNA to a growing peptide after the tRNA is charged.